AGORA2 Cronobacter sakazakii 701: Histidine metabolism
Organism: Cronobacter sakazakii 701
12 reactions and 18 genes.

1. 4-imidazolone-5-propanoate:oxygen oxidoreductase
   Hydrogen peroxide + Hydantoin-5-propionate ⇌ 4-Imidazolone-5-propanoate + H2O + O2  (cytosol)
   Genes: WP_044594788.1

2. ATP phosphoribosyltransferase, EC 2.4.2.17
   ATP + 5-Phospho-alpha-D-ribose 1-diphosphate → Diphosphate + 1-(5-Phosphoribosyl)-ATP  (cytosol)
   Genes: BN129_RS13685 or hisG [WP_004385872.1]

3. phosphoribosyl-ATP pyrophosphatase, EC 3.6.1.31
   H2O + 1-(5-Phosphoribosyl)-ATP → H+ + Diphosphate + 1-(5-Phosphoribosyl)-AMP  (cytosol)
   Genes: BN129_RS13725 and BN129_RS13725

4. phosphoribosyl-AMP cyclohydrolase, EC 3.5.4.19
   H2O + 1-(5-Phosphoribosyl)-AMP → 1-(5-Phosphoribosyl)-5-[(5-phosphoribosylamino)methylideneamino]imidazole-4-carboxamide  (cytosol)
   Genes: BN129_RS13725 and BN129_RS13725

5. 1-(5-phosphoribosyl)-5-[(5-phosphoribosylamino)methylideneamino)imidazole-4-carboxamide isomerase, EC 5.3.1.16
   1-(5-Phosphoribosyl)-5-[(5-phosphoribosylamino)methylideneamino]imidazole-4-carboxamide ⇌ 5-[(5-phospho-1-deoxyribulos-1-ylamino)methylideneamino]-1-(5-phosphoribosyl)imidazole-4-carboxamide  (cytosol)
   Genes: BN129_RS13710

6. Imidazole-glycerol-3-phosphate synthase, EC 2.4.2.-
   L-glutamine + 5-[(5-phospho-1-deoxyribulos-1-ylamino)methylideneamino]-1-(5-phosphoribosyl)imidazole-4-carboxamide → 5-Amino-1-(5-Phospho-D-ribosyl)imidazole-4-carboxamide + D-erythro-1-(Imidazol-4-yl)glycerol 3-phosphate + L-glutamate + H+  (cytosol)
   Genes: (BN129_RS13705 and (WP_007851117.1 or BN129_RS13720)) or (BN129_RS18925 or BN129_RS18930 or WP_007796983.1)

7. imidazoleglycerol-phosphate dehydratase, EC 4.2.1.19
   D-erythro-1-(Imidazol-4-yl)glycerol 3-phosphate → H2O + 3-(Imidazol-4-yl)-2-oxopropyl phosphate  (cytosol)
   Genes: BN129_RS13700

8. Histidinol-phosphate aminotransferase (EC 2.6.1.9)
   2-Oxoglutarate + L-Histidinol phosphate ⇌ L-glutamate + 3-(Imidazol-4-yl)-2-oxopropyl phosphate  (cytosol)
   Genes: BN129_RS13695 and unknown gene

9. formimidoylglutamase, EC 3.5.3.8
   N-Formimidoyl-L-glutamate + H2O + H+ → Formamide + L-glutamate  (cytosol)
   Genes: BN129_RS22875

10. histidinol-phosphatase, EC 3.1.3.15
   H2O + L-Histidinol phosphate → L-Histidinol + phosphate  (cytosol)
   Genes: BN129_RS13700

11. Imidazole Acetaldeyde Dehydrogenase, EC 1.2.1.3
   H2O + imidazole-4-acetaldehyde + NAD+ → 2 H+ + imidazol-4-ylacetate + NADH  (cytosol)
   Genes: WP_007850080.1 or BN129_RS10695 or WP_007849390.1

12. N-Formyl-L-aspartate amidohydrolase
   H2O + N-Formyl-L-aspartate ⇌ L-aspartate + Formate  (cytosol)
   Genes: BN129_RS08700

Genes: WP_044594788.1, BN129_RS13685, hisG, BN129_RS22875, BN129_RS13700, BN129_RS13695, BN129_RS13705, WP_007851117.1, BN129_RS13720, BN129_RS18925, BN129_RS18930, WP_007796983.1, WP_007850080.1, BN129_RS10695, WP_007849390.1, BN129_RS08700, BN129_RS13725, BN129_RS13710